A KEGG organism pathway
Organism: Woeseia oceani (Prokaryotes > Bacteria > other Gammaproteobacteria > Woeseia)
Genes are placed on KEGG's reference pathway by orthology. The organism may not use every step.

Reaction sequence 1:
1. D-Fructose 6-phosphate => D-Glucosamine 6-phosphate. L-Glutamine + D-Fructose 6-phosphate <=> L-Glutamate + D-Glucosamine 6-phosphate (R00768, EC 2.6.1.16). Catalysed by glutamine---fructose-6-phosphate transaminase (isomerizing): BA177_00310.
2. D-Glucosamine 6-phosphate => alpha-D-Glucosamine 1-phosphate. alpha-D-Glucosamine 1-phosphate <=> D-Glucosamine 6-phosphate (R02060, EC 5.4.2.10). Catalysed by phosphoglucosamine mutase: BA177_10145.
3. alpha-D-Glucosamine 1-phosphate => N-Acetyl-alpha-D-glucosamine 1-phosphate. Acetyl-CoA + alpha-D-Glucosamine 1-phosphate <=> CoA + N-Acetyl-alpha-D-glucosamine 1-phosphate (R05332, EC 2.3.1.157). Catalysed by bifunctional UDP-N-acetylglucosamine pyrophosphorylase / glucosamine-1-phosphate N-acetyltransferase: BA177_00305.
4. N-Acetyl-alpha-D-glucosamine 1-phosphate => UDP-N-acetyl-alpha-D-glucosamine. UTP + N-Acetyl-alpha-D-glucosamine 1-phosphate <=> Diphosphate + UDP-N-acetyl-alpha-D-glucosamine (R00416, EC 2.7.7.23). Catalysed by bifunctional UDP-N-acetylglucosamine pyrophosphorylase / glucosamine-1-phosphate N-acetyltransferase: BA177_00305.
5. UDP-N-acetyl-alpha-D-glucosamine => UDP-N-acetyl-3-(1-carboxyvinyl)-D-glucosamine. Phosphoenolpyruvate + UDP-N-acetyl-alpha-D-glucosamine <=> UDP-N-acetyl-3-(1-carboxyvinyl)-D-glucosamine + Orthophosphate (R00660, EC 2.5.1.7). Catalysed by UDP-N-acetylglucosamine 1-carboxyvinyltransferase: BA177_01840.
6. UDP-N-acetyl-3-(1-carboxyvinyl)-D-glucosamine => UDP-N-acetylmuramate. UDP-N-acetylmuramate + NAD+ <=> UDP-N-acetyl-3-(1-carboxyvinyl)-D-glucosamine + NADH + H+ (R03191, EC 1.3.1.98). Catalysed by UDP-N-acetylmuramate dehydrogenase: BA177_14150. Alternatively: UDP-N-acetylmuramate + NADP+ <=> UDP-N-acetyl-3-(1-carboxyvinyl)-D-glucosamine + NADPH + H+ (R03192, EC 1.3.1.98). Catalysed by UDP-N-acetylmuramate dehydrogenase: BA177_14150.

Reaction sequence 2:
1. Sedoheptulose 7-phosphate <=> D-glycero-beta-D-manno-Heptose 7-phosphate (R05645, EC 5.3.1.28). Catalysed by D-sedoheptulose 7-phosphate isomerase: BA177_14230.
2. D-glycero-beta-D-manno-Heptose 7-phosphate => D-glycero-beta-D-manno-Heptose 1,7-bisphosphate. ATP + D-glycero-beta-D-manno-Heptose 7-phosphate <=> ADP + D-glycero-beta-D-manno-Heptose 1,7-bisphosphate (R05646, EC 2.7.1.167). Catalysed by D-beta-D-heptose 7-phosphate kinase / D-beta-D-heptose 1-phosphate adenosyltransferase: BA177_14460.
3. D-glycero-beta-D-manno-Heptose 1,7-bisphosphate => D-glycero-beta-D-manno-Heptose 1-phosphate. D-glycero-beta-D-manno-Heptose 1,7-bisphosphate + H2O <=> D-glycero-beta-D-manno-Heptose 1-phosphate + Orthophosphate (R05647, EC 3.1.3.82). Catalysed by D-glycero-D-manno-heptose 1,7-bisphosphate phosphatase: BA177_18210.
4. D-glycero-beta-D-manno-Heptose 1-phosphate => ADP-D-glycero-beta-D-manno-heptose. ATP + D-glycero-beta-D-manno-Heptose 1-phosphate <=> Diphosphate + ADP-D-glycero-beta-D-manno-heptose (R05644, EC 2.7.7.70). Catalysed by D-beta-D-heptose 7-phosphate kinase / D-beta-D-heptose 1-phosphate adenosyltransferase: BA177_14460.
5. ADP-D-glycero-beta-D-manno-heptose <=> ADP-L-glycero-beta-D-manno-heptose (R05176, EC 5.1.3.20). Catalysed by ADP-L-glycero-D-manno-heptose 6-epimerase: BA177_03055.

Reaction sequence 3:
1. D-Ribulose 5-phosphate => D-Arabinose 5-phosphate. D-Arabinose 5-phosphate <=> D-Ribulose 5-phosphate (R01530, EC 5.3.1.13). Catalysed by arabinose-5-phosphate isomerase: BA177_14275.
2. D-Arabinose 5-phosphate => 3-Deoxy-D-manno-octulosonate 8-phosphate. 3-Deoxy-D-manno-octulosonate 8-phosphate + Orthophosphate <=> Phosphoenolpyruvate + D-Arabinose 5-phosphate + H2O (R03254, EC 2.5.1.55). Catalysed by 2-dehydro-3-deoxyphosphooctonate aldolase (KDO 8-P synthase): BA177_07645.
3. 3-Deoxy-D-manno-octulosonate 8-phosphate => 3-Deoxy-D-manno-octulosonate. 3-Deoxy-D-manno-octulosonate 8-phosphate + H2O <=> 3-Deoxy-D-manno-octulosonate + Orthophosphate (R03350, EC 3.1.3.45). Catalysed by 3-deoxy-D-manno-octulosonate 8-phosphate phosphatase (KDO 8-P phosphatase): BA177_14280.
4. 3-Deoxy-D-manno-octulosonate => CMP-3-deoxy-D-manno-octulosonate. CTP + 3-Deoxy-D-manno-octulosonate <=> Diphosphate + CMP-3-deoxy-D-manno-octulosonate (R03351, EC 2.7.7.38). Catalysed by 3-deoxy-manno-octulosonate cytidylyltransferase (CMP-KDO synthetase): BA177_07905.

Reaction sequence 4:
1. 1,6-Anhydro-N-acetyl-beta-muramate => N-Acetylmuramic acid 6-phosphate. ATP + 1,6-Anhydro-N-acetyl-beta-muramate + H2O <=> ADP + N-Acetylmuramic acid 6-phosphate (R12755, EC 2.7.1.170). Catalysed by anhydro-N-acetylmuramic acid kinase: BA177_03425.
2. N-Acetylmuramic acid 6-phosphate => N-Acetylmuramate. N-Acetylmuramic acid 6-phosphate + H2O <=> N-Acetylmuramate + Orthophosphate (R11785, EC 3.1.3.105). Catalysed by N-acetyl-D-muramate 6-phosphate phosphatase: BA177_09890.
3. N-Acetylmuramate => N-Acetylmuramic acid alpha-1-phosphate. N-Acetylmuramate + ATP <=> N-Acetylmuramic acid alpha-1-phosphate + ADP (R11024, EC 2.7.1.221). Catalysed by N-acetylmuramate 1-kinase: BA177_12645.
4. N-Acetylmuramic acid alpha-1-phosphate => UDP-N-acetylmuramate. N-Acetylmuramic acid alpha-1-phosphate + UTP <=> UDP-N-acetylmuramate + Diphosphate (R11025, EC 2.7.7.99). Catalysed by N-acetyl-alpha-D-muramate 1-phosphate uridylyltransferase: BA177_12640.

Reaction sequence 5:
1. D-Fructose 6-phosphate <=> D-Mannose 6-phosphate. D-Mannose 6-phosphate <=> D-Fructose 6-phosphate (R00772, EC 5.3.1.8). Catalysed by mannose-1-phosphate guanylyltransferase / mannose-6-phosphate isomerase: BA177_06705.
2. D-Mannose 6-phosphate <=> D-Mannose 1-phosphate (R01818, EC 5.4.2.8). Catalysed by phosphomannomutase: BA177_06710.
3. D-Mannose 1-phosphate => GDP-mannose. GTP + D-Mannose 1-phosphate <=> Diphosphate + GDP-mannose (R00885, EC 2.7.7.13). Catalysed by mannose-1-phosphate guanylyltransferase / mannose-6-phosphate isomerase: BA177_06705.

Reaction sequence 6:
1. GDP-mannose => GDP-4-dehydro-6-deoxy-D-mannose. GDP-mannose <=> GDP-4-dehydro-6-deoxy-D-mannose + H2O (R00888, EC 4.2.1.47). Catalysed by GDPmannose 4,6-dehydratase: BA177_06685.
2. GDP-4-dehydro-6-deoxy-D-mannose => GDP-L-fucose. GDP-L-fucose + NADP+ <=> GDP-4-dehydro-6-deoxy-D-mannose + NADPH + H+ (R05692, EC 1.1.1.271). Catalysed by GDP-L-fucose synthase: BA177_06690.

Reaction sequence 7:
1. UDP-glucose => UDP-glucuronate. UDP-glucose + H2O + 2 NAD+ <=> UDP-glucuronate + 2 NADH + 2 H+ (R00286, EC 1.1.1.22). Catalysed by UDPglucose 6-dehydrogenase: BA177_06700.
2. UDP-glucuronate <=> UDP-D-galacturonate (R01385, EC 5.1.3.6). Catalysed by UDP-glucuronate 4-epimerase: BA177_06610.

Reaction sequence 8 (genes listed for only part of it):
1. alpha-D-Glucose => alpha-D-Glucose 6-phosphate. ATP + alpha-D-Glucose <=> ADP + alpha-D-Glucose 6-phosphate (R01786, EC 2.7.1.2). Catalysed by glucokinase: BA177_01895.
2. alpha-D-Glucose 6-phosphate => D-Glucose 1-phosphate. Reaction R00959. No gene is listed for this step.
3. D-Glucose 1-phosphate => UDP-glucose. UTP + D-Glucose 1-phosphate <=> Diphosphate + UDP-glucose (R00289, EC 2.7.7.9). Catalysed by UTP--glucose-1-phosphate uridylyltransferase: BA177_09820.

Reaction sequence 9 (genes listed for only part of it):
1. Sedoheptulose 7-phosphate <=> D-glycero-alpha-D-manno-Heptose 7-phosphate (R09769, EC 5.3.1.28). Catalysed by D-sedoheptulose 7-phosphate isomerase: BA177_14230.
2. D-glycero-alpha-D-manno-Heptose 7-phosphate => D-glycero-alpha-D-manno-Heptose 1,7-bisphosphate. Reaction R09770. No gene is listed for this step.
3. D-glycero-alpha-D-manno-Heptose 1,7-bisphosphate => D-glycero-alpha-D-manno-Heptose 1-phosphate. D-glycero-alpha-D-manno-Heptose 1,7-bisphosphate + H2O <=> D-glycero-alpha-D-manno-Heptose 1-phosphate + Orthophosphate (R09771, EC 3.1.3.83). Catalysed by D-glycero-D-manno-heptose 1,7-bisphosphate phosphatase: BA177_18210.
4. D-glycero-alpha-D-manno-Heptose 1-phosphate => GDP-D-glycero-alpha-D-manno-heptose. Reaction R09772. No gene is listed for this step.

Reaction sequence 10 (genes listed for only part of it):
1. UDP-N-acetyl-alpha-D-glucosamine => UDP-N-acetyl-2-amino-2-deoxy-D-glucuronate. UDP-N-acetyl-alpha-D-glucosamine + 2 NAD+ + H2O <=> UDP-N-acetyl-2-amino-2-deoxy-D-glucuronate + 2 NADH + 2 H+ (R00421, EC 1.1.1.136). Catalysed by UDP-N-acetyl-D-glucosamine/UDP-N-acetyl-D-galactosamine dehydrogenase: BA177_06605.
2. UDP-N-acetyl-2-amino-2-deoxy-D-glucuronate <=> UDP-N-acetyl-D-galactosaminuronic acid. Reaction R08706. No gene is listed for this step.
3. From the substrate of step 1: UDP-N-acetyl-alpha-D-glucosamine <=> UDP-N-acetyl-D-galactosamine. Reaction R00418. No gene is listed for this step.
4. UDP-N-acetyl-D-galactosamine => UDP-N-acetyl-D-galactosaminuronic acid. UDP-N-acetyl-D-galactosamine + 2 NAD+ + H2O <=> UDP-N-acetyl-D-galactosaminuronic acid + 2 NADH + 2 H+ (R06894, EC 1.1.1.-). Catalysed by UDP-N-acetyl-D-glucosamine/UDP-N-acetyl-D-galactosamine dehydrogenase: BA177_06605.

Further reactions:
  UDP-glucose <=> UDP-alpha-D-galactose (R00291, EC 5.1.3.2). Catalysed by UDP-glucose 4-epimerase: BA177_07025.
  D-Glucose 1-phosphate => ADP-glucose. ATP + D-Glucose 1-phosphate <=> Diphosphate + ADP-glucose (R00948, EC 2.7.7.27). Catalysed by glucose-1-phosphate adenylyltransferase: BA177_11520.
  alpha-D-Glucose 6-phosphate <=> D-Fructose 6-phosphate (R13199, EC 5.3.1.9). Catalysed by glucose-6-phosphate isomerase: BA177_06615.
  N-Acetyl-D-glucosamine => N-Acetyl-alpha-D-glucosamine 1-phosphate. N-Acetyl-D-glucosamine + ATP <=> N-Acetyl-alpha-D-glucosamine 1-phosphate + ADP (R08968, EC 2.7.1.162, 2.7.1.-). Catalysed by N-acetylmuramate 1-kinase: BA177_12645.

This pathway is Biosynthesis of nucleotide sugars - Woeseia oceani.
KEGG pathway woc01250
Class: Pathway map

Modules complete in this genome:
  CMP-KDO biosynthesis, ribulose-5P => CMP-KDO (M00063)
  ADP-LDmanHep biosynthesis, sedoheptulose-7P => ADP-LDmanHep (M00064)
  UDP-GlcNAc biosynthesis, prokaryotes, Fru-6P => UDP-GlcNAc (M00909)
  UDP-MurNAc biosynthesis, Fru-6P => UDP-MurNAc (M00995)
  GDP-L-Fuc biosynthesis, GDP-Man => GDP-L-Fuc (M01016)
  UDP-GlcA/GalA biosynthesis, UDP-Glc => UDP-GlcA => UDP-GalA (M00999)
  UDP-MurNAc biosynthesis, anhMurNAc => UDP-MurNAc (M00996)
  GDP-Man biosynthesis, Fru-6P => GDP-Man (M01000)
